Pool reactions in Homo sapiens (part 2 of 2)
Subsystem of blankName (QuantitativeBiology/ai-hackathon-humangem), a genome-scale metabolic model of Homo sapiens. It holds 48 reactions and 11 genes.

34. MAR00558
   0.0005 1-acylglycerol-3P-10,13,16,19-doco + 0.0005 1-acylglycerol-3P-10,13,16-docosa + 0.0005 1-acylglycerol-3P-10-heptade + 0.0005 1-acylglycerol-3P-11,14,17-eico + 0.0005 1-acylglycerol-3P-11,14-eicosa + 0.0005 1-acylglycerol-3P-11-docose + 0.0005 1-acylglycerol-3P-11-eico + 0.0005 1-acylglycerol-3P-12,15,18,21-tetra + 0.0005 1-acylglycerol-3P-13,16,19-doco + 0.0005 1-acylglycerol-3P-13,16-docosa + 0.0005 1-acylglycerol-3P-13-docose + 0.0005 1-acylglycerol-3P-13-eicose + 0.0005 1-acylglycerol-3P-13-octade + 0.0005 1-acylglycerol-3P-15-tetra + 0.0931 1-acylglycerol-3P-4,7,10,13,16,19-doco + 0.0055 1-acylglycerol-3P-4,7,10,13,16-docosa + 0.0286 1-acylglycerol-3P-5,8,11,14,17-eico + 0.0005 1-acylglycerol-3P-5,8,11-eico + 0.0005 1-acylglycerol-3P-5-tetrade + 0.0005 1-acylglycerol-3P-6,9,12,15,18,21-tetra + 0.0005 1-acylglycerol-3P-6,9,12,15,18-tetraco + 0.0025 1-acylglycerol-3P-6,9,12,15-octa + 0.0005 1-acylglycerol-3P-6,9-octa + 0.0329 1-acylglycerol-3P-7,10,13,16,19-docosa + 0.0043 1-acylglycerol-3P-7,10,13,16-docosa + 0.0058 1-acylglycerol-3P-7-hexade + 0.0005 1-acylglycerol-3P-7-octade + 0.0005 1-acylglycerol-3P-7-tetrade + 0.0174 1-acylglycerol-3P-8,11,14,17-eico + 0.0005 1-acylglycerol-3P-8,11-eico + 0.0005 1-acylglycerol-3P-9,12,15,18,21-tetra + 0.0005 1-acylglycerol-3P-9,12,15,18-tetraco + 0.0005 1-acylglycerol-3P-9-eicose + 0.0005 1-acylglycerol-3P-9-heptade + 0.0005 1-acylglycerol-3P-9-octade + 0.0005 1-acylglycerol-3P-9-tetrade + 0.2005 1-acylglycerol-3P-arach + 0.0131 1-acylglycerol-3P-cis-vac + 0.0089 1-acylglycerol-3P-dihomo-gamma + 0.0005 1-acylglycerol-3P-docosa + 0.0005 1-acylglycerol-3P-eico + 0.0011 1-acylglycerol-3P-gamma-lin + 0.0005 1-acylglycerol-3P-heneico + 0.0005 1-acylglycerol-3P-heptade + 0.0005 1-acylglycerol-3P-hexacosa + 0.0005 1-acylglycerol-3P-hexecose + 0.0005 1-acylglycerol-3P-laur + 0.0177 1-acylglycerol-3P-lin + 0.0035 1-acylglycerol-3P-linolen + 0.0055 1-acylglycerol-3P-myrist + 0.0005 1-acylglycerol-3P-nanode + 0.0323 1-acylglycerol-3P-ol + 0.0337 1-acylglycerol-3P-palm + 0.0005 1-acylglycerol-3P-palmn + 0.0005 1-acylglycerol-3P-pentade + 0.4731 1-acylglycerol-3P-stea + 0.0005 1-acylglycerol-3P-tetraco + 0.0005 1-acylglycerol-3P-trico + 0.0005 1-acylglycerol-3P-tridec => 1-acylglycerol-3P-LD-PS pool (liver tissue)  (cytosol)
   Evidence: PMID 16137926

35. MAR00559
   0.0005 1-acylglycerol-3P-10,13,16,19-doco + 0.0005 1-acylglycerol-3P-10,13,16-docosa + 0.0005 1-acylglycerol-3P-10-heptade + 0.0005 1-acylglycerol-3P-11,14,17-eico + 0.0005 1-acylglycerol-3P-11,14-eicosa + 0.0005 1-acylglycerol-3P-11-docose + 0.0005 1-acylglycerol-3P-11-eico + 0.0005 1-acylglycerol-3P-12,15,18,21-tetra + 0.0005 1-acylglycerol-3P-13,16,19-doco + 0.0005 1-acylglycerol-3P-13,16-docosa + 0.0005 1-acylglycerol-3P-13-docose + 0.0005 1-acylglycerol-3P-13-eicose + 0.0005 1-acylglycerol-3P-13-octade + 0.0005 1-acylglycerol-3P-15-tetra + 0.0269 1-acylglycerol-3P-4,7,10,13,16,19-doco + 0.0124 1-acylglycerol-3P-4,7,10,13,16-docosa + 0.0043 1-acylglycerol-3P-5,8,11,14,17-eico + 0.0005 1-acylglycerol-3P-5,8,11-eico + 0.0005 1-acylglycerol-3P-5-tetrade + 0.0005 1-acylglycerol-3P-6,9,12,15,18,21-tetra + 0.0005 1-acylglycerol-3P-6,9,12,15,18-tetraco + 0.0027 1-acylglycerol-3P-6,9,12,15-octa + 0.0005 1-acylglycerol-3P-6,9-octa + 0.0101 1-acylglycerol-3P-7,10,13,16,19-docosa + 0.0031 1-acylglycerol-3P-7,10,13,16-docosa + 0.0053 1-acylglycerol-3P-7-hexade + 0.0005 1-acylglycerol-3P-7-octade + 0.0005 1-acylglycerol-3P-7-tetrade + 0.0179 1-acylglycerol-3P-8,11,14,17-eico + 0.0005 1-acylglycerol-3P-8,11-eico + 0.0005 1-acylglycerol-3P-9,12,15,18,21-tetra + 0.0005 1-acylglycerol-3P-9,12,15,18-tetraco + 0.0005 1-acylglycerol-3P-9-eicose + 0.0005 1-acylglycerol-3P-9-heptade + 0.0005 1-acylglycerol-3P-9-octade + 0.0005 1-acylglycerol-3P-9-tetrade + 0.2118 1-acylglycerol-3P-arach + 0.0266 1-acylglycerol-3P-cis-vac + 0.0228 1-acylglycerol-3P-dihomo-gamma + 0.0005 1-acylglycerol-3P-docosa + 0.0005 1-acylglycerol-3P-eico + 0.0012 1-acylglycerol-3P-gamma-lin + 0.0005 1-acylglycerol-3P-heneico + 0.0005 1-acylglycerol-3P-heptade + 0.0005 1-acylglycerol-3P-hexacosa + 0.0005 1-acylglycerol-3P-hexecose + 0.0005 1-acylglycerol-3P-laur + 0.0678 1-acylglycerol-3P-lin + 0.0019 1-acylglycerol-3P-linolen + 0.0056 1-acylglycerol-3P-myrist + 0.0005 1-acylglycerol-3P-nanode + 0.136 1-acylglycerol-3P-ol + 0.0678 1-acylglycerol-3P-palm + 0.0005 1-acylglycerol-3P-palmn + 0.0005 1-acylglycerol-3P-pentade + 0.3553 1-acylglycerol-3P-stea + 0.0005 1-acylglycerol-3P-tetraco + 0.0005 1-acylglycerol-3P-trico + 0.0005 1-acylglycerol-3P-tridec => 1-acylglycerol-3P-LD-PI pool (liver tissue)  (cytosol)
   Evidence: PMID 16137927

36. MAR00560
   0.002 1-acylglycerol-3P-10,13,16,19-doco + 0.002 1-acylglycerol-3P-10,13,16-docosa + 0.002 1-acylglycerol-3P-10-heptade + 0.002 1-acylglycerol-3P-11,14,17-eico + 0.002 1-acylglycerol-3P-11,14-eicosa + 0.002 1-acylglycerol-3P-11-docose + 0.002 1-acylglycerol-3P-11-eico + 0.002 1-acylglycerol-3P-12,15,18,21-tetra + 0.002 1-acylglycerol-3P-13,16,19-doco + 0.002 1-acylglycerol-3P-13,16-docosa + 0.002 1-acylglycerol-3P-13-docose + 0.002 1-acylglycerol-3P-13-eicose + 0.002 1-acylglycerol-3P-13-octade + 0.002 1-acylglycerol-3P-15-tetra + 0.003 1-acylglycerol-3P-4,7,10,13,16,19-doco + 0.002 1-acylglycerol-3P-4,7,10,13,16-docosa + 0.0068 1-acylglycerol-3P-5,8,11,14,17-eico + 0.002 1-acylglycerol-3P-5,8,11-eico + 0.002 1-acylglycerol-3P-5-tetrade + 0.002 1-acylglycerol-3P-6,9,12,15,18,21-tetra + 0.002 1-acylglycerol-3P-6,9,12,15,18-tetraco + 0.002 1-acylglycerol-3P-6,9,12,15-octa + 0.002 1-acylglycerol-3P-6,9-octa + 0.002 1-acylglycerol-3P-7,10,13,16,19-docosa + 0.002 1-acylglycerol-3P-7,10,13,16-docosa + 0.0358 1-acylglycerol-3P-7-hexade + 0.002 1-acylglycerol-3P-7-octade + 0.002 1-acylglycerol-3P-7-tetrade + 0.002 1-acylglycerol-3P-8,11,14,17-eico + 0.002 1-acylglycerol-3P-8,11-eico + 0.002 1-acylglycerol-3P-9,12,15,18,21-tetra + 0.002 1-acylglycerol-3P-9,12,15,18-tetraco + 0.002 1-acylglycerol-3P-9-eicose + 0.002 1-acylglycerol-3P-9-heptade + 0.002 1-acylglycerol-3P-9-octade + 0.002 1-acylglycerol-3P-9-tetrade + 0.0136 1-acylglycerol-3P-arach + 0.0453 1-acylglycerol-3P-cis-vac + 0.002 1-acylglycerol-3P-dihomo-gamma + 0.002 1-acylglycerol-3P-docosa + 0.002 1-acylglycerol-3P-eico + 0.002 1-acylglycerol-3P-gamma-lin + 0.002 1-acylglycerol-3P-heneico + 0.002 1-acylglycerol-3P-heptade + 0.002 1-acylglycerol-3P-hexacosa + 0.002 1-acylglycerol-3P-hexecose + 0.002 1-acylglycerol-3P-laur + 0.025 1-acylglycerol-3P-lin + 0.0075 1-acylglycerol-3P-linolen + 0.011 1-acylglycerol-3P-myrist + 0.002 1-acylglycerol-3P-nanode + 0.061 1-acylglycerol-3P-ol + 0.557 1-acylglycerol-3P-palm + 0.002 1-acylglycerol-3P-palmn + 0.002 1-acylglycerol-3P-pentade + 0.138 1-acylglycerol-3P-stea + 0.002 1-acylglycerol-3P-tetraco + 0.002 1-acylglycerol-3P-trico + 0.002 1-acylglycerol-3P-tridec => 1-acylglycerol-3P-LD-SM pool (liver tissue)  (cytosol)
   Evidence: PMID 16137928

37. MAR00561
   0.0001 1-acylglycerol-3P-10,13,16,19-doco + 0.0001 1-acylglycerol-3P-10,13,16-docosa + 0.0001 1-acylglycerol-3P-10-heptade + 0.0001 1-acylglycerol-3P-11,14,17-eico + 0.0001 1-acylglycerol-3P-11,14-eicosa + 0.0001 1-acylglycerol-3P-11-docose + 0.0001 1-acylglycerol-3P-11-eico + 0.0001 1-acylglycerol-3P-12,15,18,21-tetra + 0.0001 1-acylglycerol-3P-13,16,19-doco + 0.0001 1-acylglycerol-3P-13,16-docosa + 0.0001 1-acylglycerol-3P-13-docose + 0.0001 1-acylglycerol-3P-13-eicose + 0.0001 1-acylglycerol-3P-13-octade + 0.0001 1-acylglycerol-3P-15-tetra + 0.0081 1-acylglycerol-3P-4,7,10,13,16,19-doco + 0.0016 1-acylglycerol-3P-4,7,10,13,16-docosa + 0.0003 1-acylglycerol-3P-5,8,11,14,17-eico + 0.0001 1-acylglycerol-3P-5,8,11-eico + 0.0001 1-acylglycerol-3P-5-tetrade + 0.0001 1-acylglycerol-3P-6,9,12,15,18,21-tetra + 0.0001 1-acylglycerol-3P-6,9,12,15,18-tetraco + 0.0025 1-acylglycerol-3P-6,9,12,15-octa + 0.0001 1-acylglycerol-3P-6,9-octa + 0.0018 1-acylglycerol-3P-7,10,13,16,19-docosa + 0.0032 1-acylglycerol-3P-7,10,13,16-docosa + 0.0229 1-acylglycerol-3P-7-hexade + 0.0001 1-acylglycerol-3P-7-octade + 0.0001 1-acylglycerol-3P-7-tetrade + 0.0001 1-acylglycerol-3P-8,11,14,17-eico + 0.0001 1-acylglycerol-3P-8,11-eico + 0.0001 1-acylglycerol-3P-9,12,15,18,21-tetra + 0.0001 1-acylglycerol-3P-9,12,15,18-tetraco + 0.0001 1-acylglycerol-3P-9-eicose + 0.0001 1-acylglycerol-3P-9-heptade + 0.0001 1-acylglycerol-3P-9-octade + 0.0001 1-acylglycerol-3P-9-tetrade + 0.0521 1-acylglycerol-3P-arach + 0.0217 1-acylglycerol-3P-cis-vac + 0.0023 1-acylglycerol-3P-dihomo-gamma + 0.0001 1-acylglycerol-3P-docosa + 0.0001 1-acylglycerol-3P-eico + 0.003 1-acylglycerol-3P-gamma-lin + 0.0001 1-acylglycerol-3P-heneico + 0.0001 1-acylglycerol-3P-heptade + 0.0001 1-acylglycerol-3P-hexacosa + 0.0001 1-acylglycerol-3P-hexecose + 0.0001 1-acylglycerol-3P-laur + 0.281 1-acylglycerol-3P-lin + 0.0119 1-acylglycerol-3P-linolen + 0.0024 1-acylglycerol-3P-myrist + 0.0001 1-acylglycerol-3P-nanode + 0.4226 1-acylglycerol-3P-ol + 0.12 1-acylglycerol-3P-palm + 0.0001 1-acylglycerol-3P-palmn + 0.0001 1-acylglycerol-3P-pentade + 0.0384 1-acylglycerol-3P-stea + 0.0001 1-acylglycerol-3P-tetraco + 0.0001 1-acylglycerol-3P-trico + 0.0001 1-acylglycerol-3P-tridec => 1-acylglycerol-3P-bile-PC pool  (cytosol)
   Evidence: PMID 3111757

38. acyl-CoA pool formation and breakdown (MAR10036)
   acyl-CoA pool <=> 0.0004 (10Z)-heptadecenoyl-CoA + 0.0004 (11Z)-docosenoyl-CoA + 0.0004 (11Z)-eicosenoyl-CoA + 0.0004 (11Z,14Z)-eicosadienoyl-CoA + 0.0004 (11Z,14Z,17Z)-eicosatrienoyl-CoA + 0.0004 (13Z)-docosenoyl-CoA + 0.0004 (13Z)-eicosenoyl-CoA + 0.0004 (13Z)-octadecenoyl-CoA + 0.0004 (13Z,16Z)-docosadienoyl-CoA + 0.0004 (15Z)-tetracosenoyl-CoA + 0.0038 (4Z,7Z,10Z,13Z,16Z)-docosapentaenoyl-CoA + 0.0278 (4Z,7Z,10Z,13Z,16Z,19Z)-docosahexaenoyl-CoA + 0.0004 (5Z,8Z,11Z)-eicosatrienoyl-CoA + 0.0116 (5Z,8Z,11Z,14Z,17Z)-eicosapentaenoyl-CoA + 0.0004 (6Z,9Z)-octadecadienoyl-CoA + 0.0025 (6Z,9Z,12Z,15Z)-octadecatetraenoyl-CoA + 0.0004 (6Z,9Z,12Z,15Z,18Z)-tetracosapentaenoyl-CoA + 0.0004 (6Z,9Z,12Z,15Z,18Z,21Z)-tetracosahexaenoyl-CoA + 0.0004 (7Z)-octadecenoyl-CoA + 0.0004 (7Z)-tetradecenoyl-CoA + 0.0014 (7Z,10Z,13Z,16Z)-docosatetraenoyl-CoA + 0.0059 (7Z,10Z,13Z,16Z,19Z)-docosapentaenoyl-CoA + 0.0004 (8Z,11Z)-eicosadienoyl-CoA + 0.0115 (8Z,11Z,14Z,17Z)-eicosatetraenoyl-CoA + 0.0004 (9E)-octadecenoyl-CoA + 0.0004 (9E)-tetradecenoyl-CoA + 0.0004 (9Z,12Z,15Z,18Z)-tetracosatetraenoyl-CoA + 0.0004 (9Z,12Z,15Z,18Z,21Z)-tetracosapentaenoyl-CoA + 0.0004 10,13,16,19-docosatetraenoyl-CoA + 0.0004 10,13,16-docosatrienoyl-CoA + 0.0004 12,15,18,21-tetracosatetraenoyl-CoA + 0.0004 13,16,19-docosatrienoyl-CoA + 0.0004 5-tetradecenoyl-CoA + 0.0004 7-hexadecenoyl-CoA + 0.0004 9-eicosenoyl-CoA + 0.0004 9-heptadecenoyl-CoA + 0.1083 arachidonyl-CoA + 0.025 cis-vaccenoyl-CoA + 0.0215 dihomo-gamma-linolenoyl-CoA + 0.0004 docosanoyl-CoA + 0.0004 eicosanoyl-CoA + 0.0029 gamma-linolenoyl-CoA + 0.0004 heneicosanoyl-CoA + 0.0004 heptadecanoyl-CoA + 0.0004 hexacosanoyl-CoA + 0.0004 hexacosenoyl-CoA + 0.0004 lauroyl-CoA + 0.0084 linolenoyl-CoA + 0.1915 linoleoyl-CoA + 0.0133 myristoyl-CoA + 0.0004 nonadecanoyl-CoA + 0.1545 oleoyl-CoA + 0.0219 palmitoleoyl-CoA + 0.222 palmitoyl-CoA + 0.0004 pentadecanoyl-CoA + 0.1498 stearoyl-CoA + 0.0004 tetracosanoyl-CoA + 0.0004 tricosanoyl-CoA + 0.0004 tridecanoyl-CoA  (cytosol)

39. MAR00545
   0.0001 (10Z)-heptadecenoyl-CoA + 0.0001 (11Z)-docosenoyl-CoA + 0.0001 (11Z)-eicosenoyl-CoA + 0.0001 (11Z,14Z)-eicosadienoyl-CoA + 0.0001 (11Z,14Z,17Z)-eicosatrienoyl-CoA + 0.0001 (13Z)-docosenoyl-CoA + 0.0001 (13Z)-eicosenoyl-CoA + 0.0001 (13Z)-octadecenoyl-CoA + 0.0001 (13Z,16Z)-docosadienoyl-CoA + 0.0001 (15Z)-tetracosenoyl-CoA + 0.0008 (4Z,7Z,10Z,13Z,16Z)-docosapentaenoyl-CoA + 0.0268 (4Z,7Z,10Z,13Z,16Z,19Z)-docosahexaenoyl-CoA + 0.0001 (5Z,8Z,11Z)-eicosatrienoyl-CoA + 0.0068 (5Z,8Z,11Z,14Z,17Z)-eicosapentaenoyl-CoA + 0.0001 (6Z,9Z)-octadecadienoyl-CoA + 0.0024 (6Z,9Z,12Z,15Z)-octadecatetraenoyl-CoA + 0.0001 (6Z,9Z,12Z,15Z,18Z)-tetracosapentaenoyl-CoA + 0.0001 (6Z,9Z,12Z,15Z,18Z,21Z)-tetracosahexaenoyl-CoA + 0.0001 (7Z)-octadecenoyl-CoA + 0.0001 (7Z)-tetradecenoyl-CoA + 0.0008 (7Z,10Z,13Z,16Z)-docosatetraenoyl-CoA + 0.0053 (7Z,10Z,13Z,16Z,19Z)-docosapentaenoyl-CoA + 0.0001 (8Z,11Z)-eicosadienoyl-CoA + 0.0001 (8Z,11Z,14Z,17Z)-eicosatetraenoyl-CoA + 0.0001 (9E)-octadecenoyl-CoA + 0.0001 (9E)-tetradecenoyl-CoA + 0.0001 (9Z,12Z,15Z,18Z)-tetracosatetraenoyl-CoA + 0.0001 (9Z,12Z,15Z,18Z,21Z)-tetracosapentaenoyl-CoA + 0.0001 10,13,16,19-docosatetraenoyl-CoA + 0.0001 10,13,16-docosatrienoyl-CoA + 0.0001 12,15,18,21-tetracosatetraenoyl-CoA + 0.0001 13,16,19-docosatrienoyl-CoA + 0.0001 5-tetradecenoyl-CoA + 0.0288 7-hexadecenoyl-CoA + 0.0001 9-eicosenoyl-CoA + 0.0001 9-heptadecenoyl-CoA + 0.0544 arachidonyl-CoA + 0.0241 cis-vaccenoyl-CoA + 0.0091 dihomo-gamma-linolenoyl-CoA + 0.0001 docosanoyl-CoA + 0.0001 eicosanoyl-CoA + 0.0048 gamma-linolenoyl-CoA + 0.0001 heneicosanoyl-CoA + 0.0001 heptadecanoyl-CoA + 0.0001 hexacosanoyl-CoA + 0.0001 hexacosenoyl-CoA + 0.0001 lauroyl-CoA + 0.0031 linolenoyl-CoA + 0.16 linoleoyl-CoA + 0.0174 myristoyl-CoA + 0.0001 nonadecanoyl-CoA + 0.2632 oleoyl-CoA + 0.0001 palmitoleoyl-CoA + 0.27 palmitoyl-CoA + 0.0001 pentadecanoyl-CoA + 0.118 stearoyl-CoA + 0.0001 tetracosanoyl-CoA + 0.0001 tricosanoyl-CoA + 0.0001 tridecanoyl-CoA => acyl-CoA-CL pool (liver tissue)  (cytosol)
   Evidence: PMID 1550861

40. MAR00546
   0.0001 (10Z)-heptadecenoyl-CoA + 0.0001 (11Z)-docosenoyl-CoA + 0.0001 (11Z)-eicosenoyl-CoA + 0.0001 (11Z,14Z)-eicosadienoyl-CoA + 0.0001 (11Z,14Z,17Z)-eicosatrienoyl-CoA + 0.0001 (13Z)-docosenoyl-CoA + 0.0001 (13Z)-eicosenoyl-CoA + 0.0001 (13Z)-octadecenoyl-CoA + 0.0001 (13Z,16Z)-docosadienoyl-CoA + 0.0001 (15Z)-tetracosenoyl-CoA + 0.0016 (4Z,7Z,10Z,13Z,16Z)-docosapentaenoyl-CoA + 0.0081 (4Z,7Z,10Z,13Z,16Z,19Z)-docosahexaenoyl-CoA + 0.0001 (5Z,8Z,11Z)-eicosatrienoyl-CoA + 0.0003 (5Z,8Z,11Z,14Z,17Z)-eicosapentaenoyl-CoA + 0.0001 (6Z,9Z)-octadecadienoyl-CoA + 0.0025 (6Z,9Z,12Z,15Z)-octadecatetraenoyl-CoA + 0.0001 (6Z,9Z,12Z,15Z,18Z)-tetracosapentaenoyl-CoA + 0.0001 (6Z,9Z,12Z,15Z,18Z,21Z)-tetracosahexaenoyl-CoA + 0.0001 (7Z)-octadecenoyl-CoA + 0.0001 (7Z)-tetradecenoyl-CoA + 0.0032 (7Z,10Z,13Z,16Z)-docosatetraenoyl-CoA + 0.0018 (7Z,10Z,13Z,16Z,19Z)-docosapentaenoyl-CoA + 0.0001 (8Z,11Z)-eicosadienoyl-CoA + 0.0001 (8Z,11Z,14Z,17Z)-eicosatetraenoyl-CoA + 0.0001 (9E)-octadecenoyl-CoA + 0.0001 (9E)-tetradecenoyl-CoA + 0.0001 (9Z,12Z,15Z,18Z)-tetracosatetraenoyl-CoA + 0.0001 (9Z,12Z,15Z,18Z,21Z)-tetracosapentaenoyl-CoA + 0.0001 10,13,16,19-docosatetraenoyl-CoA + 0.0001 10,13,16-docosatrienoyl-CoA + 0.0001 12,15,18,21-tetracosatetraenoyl-CoA + 0.0001 13,16,19-docosatrienoyl-CoA + 0.0001 5-tetradecenoyl-CoA + 0.0229 7-hexadecenoyl-CoA + 0.0001 9-eicosenoyl-CoA + 0.0001 9-heptadecenoyl-CoA + 0.0521 arachidonyl-CoA + 0.0217 cis-vaccenoyl-CoA + 0.0023 dihomo-gamma-linolenoyl-CoA + 0.0001 docosanoyl-CoA + 0.0001 eicosanoyl-CoA + 0.003 gamma-linolenoyl-CoA + 0.0001 heneicosanoyl-CoA + 0.0001 heptadecanoyl-CoA + 0.0001 hexacosanoyl-CoA + 0.0001 hexacosenoyl-CoA + 0.0001 lauroyl-CoA + 0.0119 linolenoyl-CoA + 0.281 linoleoyl-CoA + 0.0024 myristoyl-CoA + 0.0001 nonadecanoyl-CoA + 0.4226 oleoyl-CoA + 0.0001 palmitoleoyl-CoA + 0.12 palmitoyl-CoA + 0.0001 pentadecanoyl-CoA + 0.0384 stearoyl-CoA + 0.0001 tetracosanoyl-CoA + 0.0001 tricosanoyl-CoA + 0.0001 tridecanoyl-CoA => acyl-CoA-LD-TG2 pool (liver tissue)  (cytosol)
   Evidence: PMID 16137923

41. MAR00547
   0.0001 (10Z)-heptadecenoyl-CoA + 0.0001 (11Z)-docosenoyl-CoA + 0.0001 (11Z)-eicosenoyl-CoA + 0.0001 (11Z,14Z)-eicosadienoyl-CoA + 0.0001 (11Z,14Z,17Z)-eicosatrienoyl-CoA + 0.0001 (13Z)-docosenoyl-CoA + 0.0001 (13Z)-eicosenoyl-CoA + 0.0001 (13Z)-octadecenoyl-CoA + 0.0001 (13Z,16Z)-docosadienoyl-CoA + 0.0001 (15Z)-tetracosenoyl-CoA + 0.0011 (4Z,7Z,10Z,13Z,16Z)-docosapentaenoyl-CoA + 0.0221 (4Z,7Z,10Z,13Z,16Z,19Z)-docosahexaenoyl-CoA + 0.0001 (5Z,8Z,11Z)-eicosatrienoyl-CoA + 0.0035 (5Z,8Z,11Z,14Z,17Z)-eicosapentaenoyl-CoA + 0.0001 (6Z,9Z)-octadecadienoyl-CoA + 0.0026 (6Z,9Z,12Z,15Z)-octadecatetraenoyl-CoA + 0.0001 (6Z,9Z,12Z,15Z,18Z)-tetracosapentaenoyl-CoA + 0.0001 (6Z,9Z,12Z,15Z,18Z,21Z)-tetracosahexaenoyl-CoA + 0.0001 (7Z)-octadecenoyl-CoA + 0.0001 (7Z)-tetradecenoyl-CoA + 0.0022 (7Z,10Z,13Z,16Z)-docosatetraenoyl-CoA + 0.0038 (7Z,10Z,13Z,16Z,19Z)-docosapentaenoyl-CoA + 0.0001 (8Z,11Z)-eicosadienoyl-CoA + 0.0001 (8Z,11Z,14Z,17Z)-eicosatetraenoyl-CoA + 0.0001 (9E)-octadecenoyl-CoA + 0.0001 (9E)-tetradecenoyl-CoA + 0.0001 (9Z,12Z,15Z,18Z)-tetracosatetraenoyl-CoA + 0.0001 (9Z,12Z,15Z,18Z,21Z)-tetracosapentaenoyl-CoA + 0.0001 10,13,16,19-docosatetraenoyl-CoA + 0.0001 10,13,16-docosatrienoyl-CoA + 0.0001 12,15,18,21-tetracosatetraenoyl-CoA + 0.0001 13,16,19-docosatrienoyl-CoA + 0.0001 5-tetradecenoyl-CoA + 0.014 7-hexadecenoyl-CoA + 0.0001 9-eicosenoyl-CoA + 0.0001 9-heptadecenoyl-CoA + 0.0264 arachidonyl-CoA + 0.0194 cis-vaccenoyl-CoA + 0.0141 dihomo-gamma-linolenoyl-CoA + 0.0001 docosanoyl-CoA + 0.0001 eicosanoyl-CoA + 0.0081 gamma-linolenoyl-CoA + 0.0001 heneicosanoyl-CoA + 0.0001 heptadecanoyl-CoA + 0.0001 hexacosanoyl-CoA + 0.0001 hexacosenoyl-CoA + 0.0001 lauroyl-CoA + 0.0023 linolenoyl-CoA + 0.278 linoleoyl-CoA + 0.003 myristoyl-CoA + 0.0001 nonadecanoyl-CoA + 0.4519 oleoyl-CoA + 0.0001 palmitoleoyl-CoA + 0.0849 palmitoyl-CoA + 0.0001 pentadecanoyl-CoA + 0.0584 stearoyl-CoA + 0.0001 tetracosanoyl-CoA + 0.0001 tricosanoyl-CoA + 0.0001 tridecanoyl-CoA => acyl-CoA-LD-TG3 pool (liver tissue)  (cytosol)
   Evidence: PMID 16137924

42. MAR00548
   0.0005 (10Z)-heptadecenoyl-CoA + 0.0005 (11Z)-docosenoyl-CoA + 0.0005 (11Z)-eicosenoyl-CoA + 0.0005 (11Z,14Z)-eicosadienoyl-CoA + 0.0005 (11Z,14Z,17Z)-eicosatrienoyl-CoA + 0.0005 (13Z)-docosenoyl-CoA + 0.0005 (13Z)-eicosenoyl-CoA + 0.0005 (13Z)-octadecenoyl-CoA + 0.0005 (13Z,16Z)-docosadienoyl-CoA + 0.0005 (15Z)-tetracosenoyl-CoA + 0.0039 (4Z,7Z,10Z,13Z,16Z)-docosapentaenoyl-CoA + 0.0252 (4Z,7Z,10Z,13Z,16Z,19Z)-docosahexaenoyl-CoA + 0.0005 (5Z,8Z,11Z)-eicosatrienoyl-CoA + 0.0109 (5Z,8Z,11Z,14Z,17Z)-eicosapentaenoyl-CoA + 0.0005 (6Z,9Z)-octadecadienoyl-CoA + 0.0026 (6Z,9Z,12Z,15Z)-octadecatetraenoyl-CoA + 0.0005 (6Z,9Z,12Z,15Z,18Z)-tetracosapentaenoyl-CoA + 0.0005 (6Z,9Z,12Z,15Z,18Z,21Z)-tetracosahexaenoyl-CoA + 0.0005 (7Z)-octadecenoyl-CoA + 0.0005 (7Z)-tetradecenoyl-CoA + 0.0011 (7Z,10Z,13Z,16Z)-docosatetraenoyl-CoA + 0.0056 (7Z,10Z,13Z,16Z,19Z)-docosapentaenoyl-CoA + 0.0005 (8Z,11Z)-eicosadienoyl-CoA + 0.0178 (8Z,11Z,14Z,17Z)-eicosatetraenoyl-CoA + 0.0005 (9E)-octadecenoyl-CoA + 0.0005 (9E)-tetradecenoyl-CoA + 0.0005 (9Z,12Z,15Z,18Z)-tetracosatetraenoyl-CoA + 0.0005 (9Z,12Z,15Z,18Z,21Z)-tetracosapentaenoyl-CoA + 0.0005 10,13,16,19-docosatetraenoyl-CoA + 0.0005 10,13,16-docosatrienoyl-CoA + 0.0005 12,15,18,21-tetracosatetraenoyl-CoA + 0.0005 13,16,19-docosatrienoyl-CoA + 0.0005 5-tetradecenoyl-CoA + 0.0105 7-hexadecenoyl-CoA + 0.0005 9-eicosenoyl-CoA + 0.0005 9-heptadecenoyl-CoA + 0.0709 arachidonyl-CoA + 0.0271 cis-vaccenoyl-CoA + 0.0228 dihomo-gamma-linolenoyl-CoA + 0.0005 docosanoyl-CoA + 0.0005 eicosanoyl-CoA + 0.0036 gamma-linolenoyl-CoA + 0.0005 heneicosanoyl-CoA + 0.0005 heptadecanoyl-CoA + 0.0005 hexacosanoyl-CoA + 0.0005 hexacosenoyl-CoA + 0.0005 lauroyl-CoA + 0.0047 linolenoyl-CoA + 0.2479 linoleoyl-CoA + 0.0054 myristoyl-CoA + 0.0005 nonadecanoyl-CoA + 0.1143 oleoyl-CoA + 0.0005 palmitoleoyl-CoA + 0.2781 palmitoyl-CoA + 0.0005 pentadecanoyl-CoA + 0.1271 stearoyl-CoA + 0.0005 tetracosanoyl-CoA + 0.0005 tricosanoyl-CoA + 0.0005 tridecanoyl-CoA => acyl-CoA-LD-PC pool (liver tissue)  (cytosol)
   Evidence: PMID 16137925

43. MAR00549
   0.0005 (10Z)-heptadecenoyl-CoA + 0.0005 (11Z)-docosenoyl-CoA + 0.0005 (11Z)-eicosenoyl-CoA + 0.0005 (11Z,14Z)-eicosadienoyl-CoA + 0.0005 (11Z,14Z,17Z)-eicosatrienoyl-CoA + 0.0005 (13Z)-docosenoyl-CoA + 0.0005 (13Z)-eicosenoyl-CoA + 0.0005 (13Z)-octadecenoyl-CoA + 0.0005 (13Z,16Z)-docosadienoyl-CoA + 0.0005 (15Z)-tetracosenoyl-CoA + 0.0052 (4Z,7Z,10Z,13Z,16Z)-docosapentaenoyl-CoA + 0.0459 (4Z,7Z,10Z,13Z,16Z,19Z)-docosahexaenoyl-CoA + 0.0005 (5Z,8Z,11Z)-eicosatrienoyl-CoA + 0.0221 (5Z,8Z,11Z,14Z,17Z)-eicosapentaenoyl-CoA + 0.0005 (6Z,9Z)-octadecadienoyl-CoA + 0.0025 (6Z,9Z,12Z,15Z)-octadecatetraenoyl-CoA + 0.0005 (6Z,9Z,12Z,15Z,18Z)-tetracosapentaenoyl-CoA + 0.0005 (6Z,9Z,12Z,15Z,18Z,21Z)-tetracosahexaenoyl-CoA + 0.0005 (7Z)-octadecenoyl-CoA + 0.0005 (7Z)-tetradecenoyl-CoA + 0.0007 (7Z,10Z,13Z,16Z)-docosatetraenoyl-CoA + 0.0067 (7Z,10Z,13Z,16Z,19Z)-docosapentaenoyl-CoA + 0.0005 (8Z,11Z)-eicosadienoyl-CoA + 0.0163 (8Z,11Z,14Z,17Z)-eicosatetraenoyl-CoA + 0.0005 (9E)-octadecenoyl-CoA + 0.0005 (9E)-tetradecenoyl-CoA + 0.0005 (9Z,12Z,15Z,18Z)-tetracosatetraenoyl-CoA + 0.0005 (9Z,12Z,15Z,18Z,21Z)-tetracosapentaenoyl-CoA + 0.0005 10,13,16,19-docosatetraenoyl-CoA + 0.0005 10,13,16-docosatrienoyl-CoA + 0.0005 12,15,18,21-tetracosatetraenoyl-CoA + 0.0005 13,16,19-docosatrienoyl-CoA + 0.0005 5-tetradecenoyl-CoA + 0.0327 7-hexadecenoyl-CoA + 0.0005 9-eicosenoyl-CoA + 0.0005 9-heptadecenoyl-CoA + 0.2125 arachidonyl-CoA + 0.0285 cis-vaccenoyl-CoA + 0.0411 dihomo-gamma-linolenoyl-CoA + 0.0005 docosanoyl-CoA + 0.0005 eicosanoyl-CoA + 0.0011 gamma-linolenoyl-CoA + 0.0005 heneicosanoyl-CoA + 0.0005 heptadecanoyl-CoA + 0.0005 hexacosanoyl-CoA + 0.0005 hexacosenoyl-CoA + 0.0005 lauroyl-CoA + 0.0166 linolenoyl-CoA + 0.1312 linoleoyl-CoA + 0.0319 myristoyl-CoA + 0.0005 nonadecanoyl-CoA + 0.0619 oleoyl-CoA + 0.0005 palmitoleoyl-CoA + 0.1243 palmitoyl-CoA + 0.0005 pentadecanoyl-CoA + 0.1983 stearoyl-CoA + 0.0005 tetracosanoyl-CoA + 0.0005 tricosanoyl-CoA + 0.0005 tridecanoyl-CoA => acyl-CoA-LD-PE pool (liver tissue)  (cytosol)
   Evidence: PMID 16137926

44. MAR00550
   0.0005 (10Z)-heptadecenoyl-CoA + 0.0005 (11Z)-docosenoyl-CoA + 0.0005 (11Z)-eicosenoyl-CoA + 0.0005 (11Z,14Z)-eicosadienoyl-CoA + 0.0005 (11Z,14Z,17Z)-eicosatrienoyl-CoA + 0.0005 (13Z)-docosenoyl-CoA + 0.0005 (13Z)-eicosenoyl-CoA + 0.0005 (13Z)-octadecenoyl-CoA + 0.0005 (13Z,16Z)-docosadienoyl-CoA + 0.0005 (15Z)-tetracosenoyl-CoA + 0.0055 (4Z,7Z,10Z,13Z,16Z)-docosapentaenoyl-CoA + 0.0931 (4Z,7Z,10Z,13Z,16Z,19Z)-docosahexaenoyl-CoA + 0.0005 (5Z,8Z,11Z)-eicosatrienoyl-CoA + 0.0286 (5Z,8Z,11Z,14Z,17Z)-eicosapentaenoyl-CoA + 0.0005 (6Z,9Z)-octadecadienoyl-CoA + 0.0025 (6Z,9Z,12Z,15Z)-octadecatetraenoyl-CoA + 0.0005 (6Z,9Z,12Z,15Z,18Z)-tetracosapentaenoyl-CoA + 0.0005 (6Z,9Z,12Z,15Z,18Z,21Z)-tetracosahexaenoyl-CoA + 0.0005 (7Z)-octadecenoyl-CoA + 0.0005 (7Z)-tetradecenoyl-CoA + 0.0043 (7Z,10Z,13Z,16Z)-docosatetraenoyl-CoA + 0.0329 (7Z,10Z,13Z,16Z,19Z)-docosapentaenoyl-CoA + 0.0005 (8Z,11Z)-eicosadienoyl-CoA + 0.0174 (8Z,11Z,14Z,17Z)-eicosatetraenoyl-CoA + 0.0005 (9E)-octadecenoyl-CoA + 0.0005 (9E)-tetradecenoyl-CoA + 0.0005 (9Z,12Z,15Z,18Z)-tetracosatetraenoyl-CoA + 0.0005 (9Z,12Z,15Z,18Z,21Z)-tetracosapentaenoyl-CoA + 0.0005 10,13,16,19-docosatetraenoyl-CoA + 0.0005 10,13,16-docosatrienoyl-CoA + 0.0005 12,15,18,21-tetracosatetraenoyl-CoA + 0.0005 13,16,19-docosatrienoyl-CoA + 0.0005 5-tetradecenoyl-CoA + 0.0058 7-hexadecenoyl-CoA + 0.0005 9-eicosenoyl-CoA + 0.0005 9-heptadecenoyl-CoA + 0.2005 arachidonyl-CoA + 0.0131 cis-vaccenoyl-CoA + 0.0089 dihomo-gamma-linolenoyl-CoA + 0.0005 docosanoyl-CoA + 0.0005 eicosanoyl-CoA + 0.0011 gamma-linolenoyl-CoA + 0.0005 heneicosanoyl-CoA + 0.0005 heptadecanoyl-CoA + 0.0005 hexacosanoyl-CoA + 0.0005 hexacosenoyl-CoA + 0.0005 lauroyl-CoA + 0.0035 linolenoyl-CoA + 0.0177 linoleoyl-CoA + 0.0055 myristoyl-CoA + 0.0005 nonadecanoyl-CoA + 0.0323 oleoyl-CoA + 0.0005 palmitoleoyl-CoA + 0.0337 palmitoyl-CoA + 0.0005 pentadecanoyl-CoA + 0.4731 stearoyl-CoA + 0.0005 tetracosanoyl-CoA + 0.0005 tricosanoyl-CoA + 0.0005 tridecanoyl-CoA => acyl-CoA-LD-PS pool (liver tissue)  (cytosol)
   Evidence: PMID 16137927

45. MAR00551
   0.0005 (10Z)-heptadecenoyl-CoA + 0.0005 (11Z)-docosenoyl-CoA + 0.0005 (11Z)-eicosenoyl-CoA + 0.0005 (11Z,14Z)-eicosadienoyl-CoA + 0.0005 (11Z,14Z,17Z)-eicosatrienoyl-CoA + 0.0005 (13Z)-docosenoyl-CoA + 0.0005 (13Z)-eicosenoyl-CoA + 0.0005 (13Z)-octadecenoyl-CoA + 0.0005 (13Z,16Z)-docosadienoyl-CoA + 0.0005 (15Z)-tetracosenoyl-CoA + 0.0124 (4Z,7Z,10Z,13Z,16Z)-docosapentaenoyl-CoA + 0.0269 (4Z,7Z,10Z,13Z,16Z,19Z)-docosahexaenoyl-CoA + 0.0005 (5Z,8Z,11Z)-eicosatrienoyl-CoA + 0.0043 (5Z,8Z,11Z,14Z,17Z)-eicosapentaenoyl-CoA + 0.0005 (6Z,9Z)-octadecadienoyl-CoA + 0.0027 (6Z,9Z,12Z,15Z)-octadecatetraenoyl-CoA + 0.0005 (6Z,9Z,12Z,15Z,18Z)-tetracosapentaenoyl-CoA + 0.0005 (6Z,9Z,12Z,15Z,18Z,21Z)-tetracosahexaenoyl-CoA + 0.0005 (7Z)-octadecenoyl-CoA + 0.0005 (7Z)-tetradecenoyl-CoA + 0.0031 (7Z,10Z,13Z,16Z)-docosatetraenoyl-CoA + 0.0101 (7Z,10Z,13Z,16Z,19Z)-docosapentaenoyl-CoA + 0.0005 (8Z,11Z)-eicosadienoyl-CoA + 0.0179 (8Z,11Z,14Z,17Z)-eicosatetraenoyl-CoA + 0.0005 (9E)-octadecenoyl-CoA + 0.0005 (9E)-tetradecenoyl-CoA + 0.0005 (9Z,12Z,15Z,18Z)-tetracosatetraenoyl-CoA + 0.0005 (9Z,12Z,15Z,18Z,21Z)-tetracosapentaenoyl-CoA + 0.0005 10,13,16,19-docosatetraenoyl-CoA + 0.0005 10,13,16-docosatrienoyl-CoA + 0.0005 12,15,18,21-tetracosatetraenoyl-CoA + 0.0005 13,16,19-docosatrienoyl-CoA + 0.0005 5-tetradecenoyl-CoA + 0.0053 7-hexadecenoyl-CoA + 0.0005 9-eicosenoyl-CoA + 0.0005 9-heptadecenoyl-CoA + 0.2118 arachidonyl-CoA + 0.0266 cis-vaccenoyl-CoA + 0.0228 dihomo-gamma-linolenoyl-CoA + 0.0005 docosanoyl-CoA + 0.0005 eicosanoyl-CoA + 0.0012 gamma-linolenoyl-CoA + 0.0005 heneicosanoyl-CoA + 0.0005 heptadecanoyl-CoA + 0.0005 hexacosanoyl-CoA + 0.0005 hexacosenoyl-CoA + 0.0005 lauroyl-CoA + 0.0019 linolenoyl-CoA + 0.0678 linoleoyl-CoA + 0.0056 myristoyl-CoA + 0.0005 nonadecanoyl-CoA + 0.136 oleoyl-CoA + 0.0005 palmitoleoyl-CoA + 0.0678 palmitoyl-CoA + 0.0005 pentadecanoyl-CoA + 0.3553 stearoyl-CoA + 0.0005 tetracosanoyl-CoA + 0.0005 tricosanoyl-CoA + 0.0005 tridecanoyl-CoA => acyl-CoA-LD-PI pool (liver tissue)  (cytosol)
   Evidence: PMID 16137928

46. MAR00552
   0.002 (10Z)-heptadecenoyl-CoA + 0.002 (11Z)-docosenoyl-CoA + 0.002 (11Z)-eicosenoyl-CoA + 0.002 (11Z,14Z)-eicosadienoyl-CoA + 0.002 (11Z,14Z,17Z)-eicosatrienoyl-CoA + 0.002 (13Z)-docosenoyl-CoA + 0.002 (13Z)-eicosenoyl-CoA + 0.002 (13Z)-octadecenoyl-CoA + 0.002 (13Z,16Z)-docosadienoyl-CoA + 0.002 (15Z)-tetracosenoyl-CoA + 0.002 (4Z,7Z,10Z,13Z,16Z)-docosapentaenoyl-CoA + 0.003 (4Z,7Z,10Z,13Z,16Z,19Z)-docosahexaenoyl-CoA + 0.002 (5Z,8Z,11Z)-eicosatrienoyl-CoA + 0.0068 (5Z,8Z,11Z,14Z,17Z)-eicosapentaenoyl-CoA + 0.002 (6Z,9Z)-octadecadienoyl-CoA + 0.002 (6Z,9Z,12Z,15Z)-octadecatetraenoyl-CoA + 0.002 (6Z,9Z,12Z,15Z,18Z)-tetracosapentaenoyl-CoA + 0.002 (6Z,9Z,12Z,15Z,18Z,21Z)-tetracosahexaenoyl-CoA + 0.002 (7Z)-octadecenoyl-CoA + 0.002 (7Z)-tetradecenoyl-CoA + 0.002 (7Z,10Z,13Z,16Z)-docosatetraenoyl-CoA + 0.002 (7Z,10Z,13Z,16Z,19Z)-docosapentaenoyl-CoA + 0.002 (8Z,11Z)-eicosadienoyl-CoA + 0.002 (8Z,11Z,14Z,17Z)-eicosatetraenoyl-CoA + 0.002 (9E)-octadecenoyl-CoA + 0.002 (9E)-tetradecenoyl-CoA + 0.002 (9Z,12Z,15Z,18Z)-tetracosatetraenoyl-CoA + 0.002 (9Z,12Z,15Z,18Z,21Z)-tetracosapentaenoyl-CoA + 0.002 10,13,16,19-docosatetraenoyl-CoA + 0.002 10,13,16-docosatrienoyl-CoA + 0.002 12,15,18,21-tetracosatetraenoyl-CoA + 0.002 13,16,19-docosatrienoyl-CoA + 0.002 5-tetradecenoyl-CoA + 0.0358 7-hexadecenoyl-CoA + 0.002 9-eicosenoyl-CoA + 0.002 9-heptadecenoyl-CoA + 0.0136 arachidonyl-CoA + 0.0453 cis-vaccenoyl-CoA + 0.002 dihomo-gamma-linolenoyl-CoA + 0.002 docosanoyl-CoA + 0.002 eicosanoyl-CoA + 0.002 gamma-linolenoyl-CoA + 0.002 heneicosanoyl-CoA + 0.002 heptadecanoyl-CoA + 0.002 hexacosanoyl-CoA + 0.002 hexacosenoyl-CoA + 0.002 lauroyl-CoA + 0.0075 linolenoyl-CoA + 0.025 linoleoyl-CoA + 0.011 myristoyl-CoA + 0.002 nonadecanoyl-CoA + 0.061 oleoyl-CoA + 0.002 palmitoleoyl-CoA + 0.557 palmitoyl-CoA + 0.002 pentadecanoyl-CoA + 0.138 stearoyl-CoA + 0.002 tetracosanoyl-CoA + 0.002 tricosanoyl-CoA + 0.002 tridecanoyl-CoA => acyl-CoA-LD-SM pool (liver tissue)  (cytosol)
   Evidence: PMID 16137929

47. MAR00553
   0.0001 (10Z)-heptadecenoyl-CoA + 0.0001 (11Z)-docosenoyl-CoA + 0.0001 (11Z)-eicosenoyl-CoA + 0.0001 (11Z,14Z)-eicosadienoyl-CoA + 0.0001 (11Z,14Z,17Z)-eicosatrienoyl-CoA + 0.0001 (13Z)-docosenoyl-CoA + 0.0001 (13Z)-eicosenoyl-CoA + 0.0001 (13Z)-octadecenoyl-CoA + 0.0001 (13Z,16Z)-docosadienoyl-CoA + 0.0001 (15Z)-tetracosenoyl-CoA + 0.0016 (4Z,7Z,10Z,13Z,16Z)-docosapentaenoyl-CoA + 0.0081 (4Z,7Z,10Z,13Z,16Z,19Z)-docosahexaenoyl-CoA + 0.0001 (5Z,8Z,11Z)-eicosatrienoyl-CoA + 0.0003 (5Z,8Z,11Z,14Z,17Z)-eicosapentaenoyl-CoA + 0.0001 (6Z,9Z)-octadecadienoyl-CoA + 0.0025 (6Z,9Z,12Z,15Z)-octadecatetraenoyl-CoA + 0.0001 (6Z,9Z,12Z,15Z,18Z)-tetracosapentaenoyl-CoA + 0.0001 (6Z,9Z,12Z,15Z,18Z,21Z)-tetracosahexaenoyl-CoA + 0.0001 (7Z)-octadecenoyl-CoA + 0.0001 (7Z)-tetradecenoyl-CoA + 0.0032 (7Z,10Z,13Z,16Z)-docosatetraenoyl-CoA + 0.0018 (7Z,10Z,13Z,16Z,19Z)-docosapentaenoyl-CoA + 0.0001 (8Z,11Z)-eicosadienoyl-CoA + 0.0001 (8Z,11Z,14Z,17Z)-eicosatetraenoyl-CoA + 0.0001 (9E)-octadecenoyl-CoA + 0.0001 (9E)-tetradecenoyl-CoA + 0.0001 (9Z,12Z,15Z,18Z)-tetracosatetraenoyl-CoA + 0.0001 (9Z,12Z,15Z,18Z,21Z)-tetracosapentaenoyl-CoA + 0.0001 10,13,16,19-docosatetraenoyl-CoA + 0.0001 10,13,16-docosatrienoyl-CoA + 0.0001 12,15,18,21-tetracosatetraenoyl-CoA + 0.0001 13,16,19-docosatrienoyl-CoA + 0.0001 5-tetradecenoyl-CoA + 0.0229 7-hexadecenoyl-CoA + 0.0001 9-eicosenoyl-CoA + 0.0001 9-heptadecenoyl-CoA + 0.0521 arachidonyl-CoA + 0.0217 cis-vaccenoyl-CoA + 0.0023 dihomo-gamma-linolenoyl-CoA + 0.0001 docosanoyl-CoA + 0.0001 eicosanoyl-CoA + 0.003 gamma-linolenoyl-CoA + 0.0001 heneicosanoyl-CoA + 0.0001 heptadecanoyl-CoA + 0.0001 hexacosanoyl-CoA + 0.0001 hexacosenoyl-CoA + 0.0001 lauroyl-CoA + 0.0119 linolenoyl-CoA + 0.281 linoleoyl-CoA + 0.0024 myristoyl-CoA + 0.0001 nonadecanoyl-CoA + 0.4226 oleoyl-CoA + 0.0001 palmitoleoyl-CoA + 0.12 palmitoyl-CoA + 0.0001 pentadecanoyl-CoA + 0.0384 stearoyl-CoA + 0.0001 tetracosanoyl-CoA + 0.0001 tricosanoyl-CoA + 0.0001 tridecanoyl-CoA => acyl-CoA-bile-PC pool  (cytosol)
   Evidence: PMID 3111757

48. cholesterol-ester pool formation and breakdown (MAR10038)
   cholesterol-ester pool <=> 0.0004 cholesterol-ester-10,13,16,19-docosa + 0.0004 cholesterol-ester-10,13,16-docosa + 0.0004 cholesterol-ester-10-hepta + 0.0004 cholesterol-ester-11,14,17-eico + 0.0004 cholesterol-ester-11,14-eicosa + 0.0004 cholesterol-ester-11-docose + 0.0004 cholesterol-ester-11-eico + 0.0004 cholesterol-ester-12,15,18,21-tetracosa + 0.0004 cholesterol-ester-13,16,19-doco + 0.0004 cholesterol-ester-13,16-docosa + 0.0004 cholesterol-ester-13-docose + 0.0004 cholesterol-ester-13-eicose + 0.0004 cholesterol-ester-13-octade + 0.0004 cholesterol-ester-15-tetra + 0.0278 cholesterol-ester-4,7,10,13,16,19-doco + 0.0038 cholesterol-ester-4,7,10,13,16-docosa + 0.0116 cholesterol-ester-5,8,11,14,17-eico + 0.0004 cholesterol-ester-5,8,11-eico + 0.0004 cholesterol-ester-5-tetra + 0.0004 cholesterol-ester-6,9,12,15,18,21-tetra + 0.0004 cholesterol-ester-6,9,12,15,18-tetraco + 0.0025 cholesterol-ester-6,9,12,15-octa + 0.0004 cholesterol-ester-6,9-octa + 0.0059 cholesterol-ester-7,10,13,16,19-docosa + 0.0014 cholesterol-ester-7,10,13,16-docosa + 0.0004 cholesterol-ester-7-hexa + 0.0004 cholesterol-ester-7-octade + 0.0004 cholesterol-ester-7-tetrade + 0.0115 cholesterol-ester-8,11,14,17-eico + 0.0004 cholesterol-ester-8,11-eico + 0.0004 cholesterol-ester-9,12,15,18,21-tetra + 0.0004 cholesterol-ester-9,12,15,18-tetraco + 0.0004 cholesterol-ester-9-eicose + 0.0004 cholesterol-ester-9-heptade + 0.0004 cholesterol-ester-9-octa + 0.0004 cholesterol-ester-9-tetrade + 0.1083 cholesterol-ester-arach + 0.025 cholesterol-ester-cis-vac + 0.0215 cholesterol-ester-dihomo-gamma + 0.0004 cholesterol-ester-docosa + 0.0004 cholesterol-ester-eico + 0.0029 cholesterol-ester-gamma-lin + 0.0004 cholesterol-ester-heneico + 0.0004 cholesterol-ester-hepta + 0.0004 cholesterol-ester-hexacosa + 0.0004 cholesterol-ester-hexecose + 0.0004 cholesterol-ester-laur + 0.1915 cholesterol-ester-lin + 0.0084 cholesterol-ester-linolen + 0.0133 cholesterol-ester-myrist + 0.0004 cholesterol-ester-nanode + 0.1545 cholesterol-ester-ol + 0.222 cholesterol-ester-palm + 0.0219 cholesterol-ester-palmn + 0.0004 cholesterol-ester-penta + 0.1498 cholesterol-ester-stea + 0.0004 cholesterol-ester-tetraco + 0.0004 cholesterol-ester-trico + 0.0004 cholesterol-ester-tridec  (endoplasmic reticulum)